Pyruvate metabolism in an organism or community that the file does not name
Subsystem of bin_41 (msysbio/microbetag), a genome-scale metabolic model of an organism or community that the file does not name. It holds 8 reactions and 13 genes.
The model file names no subsystems; reactions are grouped by the subsystem or pathway that their identifiers have in BiGG, VMH, KEGG or MetaCyc, so a group may be only a fragment of its pathway.

1. acetyl-CoA:glyoxylate C-acetyltransferase (thioester-hydrolysing, carboxymethyl-forming) (rxn00330_c0), EC 2.3.3.9, 4.1.3.2
   H2O + Acetyl-CoA + Glyoxalate -> CoA + H+ + L-Malate  (cytosol)
   Genes: bin_41.peg.539

2. (S)-Malate:NADP+ oxidoreductase(oxaloacetate-decarboxylating) (rxn00161_c0), EC 1.1.1.40
   NADP + L-Malate -> NADPH + CO2 + Pyruvate  (cytosol)
   Genes: bin_41.peg.495

3. (S)-Lactate:ferricytochrome-c 2-oxidoreductase (rxn00145_c0), EC 1.1.2.3
   2 Cytochrome c3+ + L-Lactate <-> 2 Cytochrome c2+ + Pyruvate + 2 H+  (cytosol)
   Genes: bin_41.peg.2735

4. ATP:pyruvate,phosphate phosphotransferase (rxn00151_c0), EC 2.7.9.1
   ATP + Phosphate + Pyruvate -> PPi + AMP + Phosphoenolpyruvate + 2 H+  (cytosol)
   Genes: bin_41.peg.2633

5. phosphate:oxaloacetate carboxy-lyase (adding phosphate;phosphoenolpyruvate-forming) (rxn00251_c0), EC 4.1.1.31
   Phosphate + Oxaloacetate + H+ <-> H2O + CO2 + Phosphoenolpyruvate  (cytosol)
   Genes: bin_41.peg.3874

6. ATP:pyruvate,water phosphotransferase (rxn00147_c0), EC 2.7.9.2
   H2O + ATP + Pyruvate -> Phosphate + AMP + Phosphoenolpyruvate + 3 H+  (cytosol)
   Genes: bin_41.peg.1403 or bin_41.peg.6534 or bin_41.peg.5806

7. (S)-lactaldehyde:NAD+ oxidoreductase (rxn01053_c0), EC 1.2.1.-, 1.2.1.21, 1.2.1.22
   H2O + NAD + L-Lactaldehyde <-> NADH + 2 H+ + L-Lactate  (cytosol)
   Genes: bin_41.peg.4607 or bin_41.peg.1965 or bin_41.peg.5381

8. Acetyl phosphate phosphohydrolase (rxn00227_c0), EC 3.6.1.7
   H2O + Acetylphosphate -> Phosphate + Acetate + H+  (cytosol)
   Genes: bin_41.peg.3176 or bin_41.peg.2232

Genes: bin_41.peg.2735, bin_41.peg.2633, bin_41.peg.495, bin_41.peg.539, bin_41.peg.4607, bin_41.peg.1965, bin_41.peg.5381, bin_41.peg.1403, bin_41.peg.6534, bin_41.peg.5806, bin_41.peg.3874, bin_41.peg.3176, bin_41.peg.2232